AGORA 1.03 Atopobium rimae ATCC 49626: Propanoate metabolism
Organism: Atopobium rimae ATCC 49626
7 reactions and 7 genes.

1. 2-Hydroxybutyrate:NAD+ Oxidoreductase (2HBO), EC 1.1.1.27
   2-Hydroxybutyrate + NAD+ <-> 2-Oxobutanoate + H+ + NADH  (cytosol)
   Genes: g.2245.peg.1396

2. 2-Oxobutanoate formate lyase (OBTFL), EC 2.3.1, 2.3.1.54
   2-Oxobutanoate + CoA -> Formate + Propanoyl-CoA  (cytosol)
   Genes: g.2245.peg.121 or g.2245.peg.939

3. Phosphate acetyltransferase (PTA2), EC 2.3.1.222, 2.3.1.8
   phosphate + Propanoyl-CoA -> CoA + Propanoyl phosphate  (cytosol)
   Genes: g.2245.peg.1107

4. Propionate kinase (PPAKr), EC 2.7.2.15
   ADP + Propanoyl phosphate <-> ATP + propionate  (cytosol)
   Genes: g.2245.peg.1011

5. S 2 Methyl 3 oxopropanoyl CoA pyruvate carboxyltransferase (PYRCT)
   (S)-methylmalonyl-CoA(5-) + pyruvate <-> Oxaloacetate + Propanoyl-CoA  (cytosol)
   Genes: g.2245.peg.451

6. Malonyl CoA pyruvate carboxytransferase (MALCOAPYRCT)
   Malonyl-CoA + pyruvate <-> Acetyl-CoA + Oxaloacetate  (cytosol)
   Genes: g.2245.peg.451

7. 3-Oxopropanoate:NADP+ oxidoreductase (decarboxylating, CoA-acetylating) (MMSAD5)
   CoA + 3-oxopropanoate + NADP+ <-> H+ + Malonyl-CoA + NADPH  (cytosol)
   Genes: g.2245.peg.532

Genes: g.2245.peg.1396, g.2245.peg.451, g.2245.peg.532, g.2245.peg.121, g.2245.peg.939, g.2245.peg.1011, g.2245.peg.1107